One subsystem of Pseudomonas_aeruginosa_F22031_SEED_model (liaochen1988/Source_code_for_Pseudomonas_Metabolomics_Paper), a genome-scale metabolic model of Pseudomonas aeruginosa: 30 reactions and 21 genes.
The model file names no subsystems; reactions are grouped by the subsystem or pathway that their identifiers have in BiGG, VMH, KEGG or MetaCyc, so a group may be only a fragment of its pathway.

- 4 H+ + UroporphyrinogenI <-> 4 CO2 + CoproporphyrinogenI in the cytosol_0. Uroporphyrinogen I carboxy-lyase (EC 4.1.1.37), encoded by fig|287.6613.peg.5636.
- 2 5-Aminolevulinate -> 2 H2O + H+ + Porphobilinogen in the cytosol_0. 5 aminolevulinate hydro lyase adding 5 aminolevulinate and cyclizing porphobilinogen forming (EC 4.2.1.24), encoded by fig|287.6613.peg.5859.
- H2O + 4 Porphobilinogen -> 4 NH3 + Hydroxymethylbilane in the cytosol_0. porphobilinogen 4 2 carboxyethyl 3 carboxymethylpyrrol 2 ylmethyltransferase hydrolysing (EC 2.5.1.61, 4.3.1.8), encoded by fig|287.6613.peg.5877.
- Hydroxymethylbilane <-> H2O + UroporphyrinogenIII in the cytosol_0. Hydroxymethylbilane hydro-lyase(cyclizing) (EC 4.2.1.75), encoded by fig|287.6613.peg.5876 or fig|287.6613.peg.4643.
- 4 H+ + UroporphyrinogenIII <-> 4 CO2 + CoproporphyrinogenIII in the cytosol_0. Uroporphyrinogen-III carboxy-lyase (EC 4.1.1.37), encoded by fig|287.6613.peg.5636.
- 2 S-Adenosyl-L-methionine + CoproporphyrinogenIII <-> 2 CO2 + 2 L-Methionine + ProtoporphyrinogenIX + 2 5'-Deoxyadenosine in the cytosol_0. coproporphyrinogen III S adenosyl L methionine oxidoreductasedecarboxylating (EC 1.3.98.3, 1.3.99.22), encoded by fig|287.6613.peg.3794.
- O2 + 2 H+ + CoproporphyrinogenIII <-> 2 H2O + 2 CO2 + ProtoporphyrinogenIX in the cytosol_0. Coproporphyrinogen:oxygen oxidoreductase(decarboxylating) (EC 1.3.3.3), encoded by fig|287.6613.peg.24.
- 2 ProtoporphyrinogenIX + 3 O2 -> 2 Protoporphyrin + 6 H2O in the cytosol_0. Protoporphyrinogen-IX:oxygen oxidoreductase (EC 1.3.3.4), encoded by unknown gene.
- Protoporphyrin + Fe2+ <-> Heme + 2 H+ in the cytosol_0. protoheme ferro lyase protoporphyrin forming (EC 4.99.1.1), encoded by fig|287.6613.peg.5219.
- H+ + L-Threonine phosphate -> CO2 + (R)-1-Aminopropan-2-yl phosphate in the cytosol_0. L-threonine-O-3-phosphate carboxy-lyase (EC 4.1.1.81), encoded by fig|287.6613.peg.4070.
- ATP + (R)-1-Aminopropan-2-yl phosphate + Adenosylcobyric acid <-> ADP + Phosphate + H+ + Adenosyl cobinamide phosphate in the cytosol_0. adenosylcobyric acid:(R)-1-aminopropan-2-yl phosphate ligase (EC 6.3.1.10), encoded by fig|287.6613.peg.4071.
- ATP + Adenosyl cobinamide <-> ADP + H+ + Adenosyl cobinamide phosphate in the cytosol_0. Adenosyl cobinamide kinase (EC 2.7.1.156), encoded by fig|287.6613.peg.4068.
- GTP + Adenosyl cobinamide phosphate <-> PPi + H+ + Adenosylcobinamide-GDP in the cytosol_0. Adenosyl cobinamide phosphate guanyltransferase (EC 2.7.7.62), encoded by fig|287.6613.peg.4068.
- alpha-Ribazole + Adenosylcobinamide-GDP <-> H+ + GMP + Calomide in the cytosol_0. Adenosylcobalamin 5'-phosphate synthase (EC 2.7.8.26), encoded by fig|287.6613.peg.4065.
- GTP + Adenosyl cobinamide <-> GDP + H+ + Adenosyl cobinamide phosphate in the cytosol_0. rxn04413 (EC 2.7.1.156), encoded by fig|287.6613.peg.4068.
- 2 H+ + Cobalt-precorrin 8 <-> Cobyrinate in the cytosol_0. precorrin-8X methylmutase (EC 5.4.1.2, 5.4.99.60), encoded by fig|287.6613.peg.5941.
- H2O + Cobalt-precorrin 5 <-> Acetaldehyde + Cobalt-precorrin 5B in the cytosol_0. cobalt precorrin 5A acylhydrolase (EC 3.7.1.12), encoded by fig|287.6613.peg.3218.
- FMNH2 + 2 Cob(II)yrinate diamide <-> FMN + 3 H+ + 2 Cob(I)yrinate diamide in the cytosol_0. cob(II)yrinic acid-a,c-diamide:FMN oxidoreductase (EC 1.16.8.1), encoded by fig|287.6613.peg.4072.
- ATP + H+ + Cob(I)yrinate diamide <-> Triphosphate + Adenosyl cobyrinate diamide in the cytosol_0. ATP:cob(I)yrinic acid-a,c-diamide Cobeta-adenosyltransferase (EC 2.5.1.17), encoded by fig|287.6613.peg.4074.
- ATP + H+ + Cobinamide <-> Triphosphate + Adenosyl cobinamide in the cytosol_0. ATP:cobinamide Cobeta-adenosyltransferase (EC 2.5.1.17), encoded by fig|287.6613.peg.4074.
- ATP + 1-Aminopropan-2-ol + Adenosylcobyric acid <-> ADP + Phosphate + H+ + Adenosyl cobinamide in the cytosol_0. adenosylcobyric acid:(R)-1-aminopropan-2-ol ligase (ADP-forming) (EC 6.3.1.10), encoded by fig|287.6613.peg.4071.
- 4 H2O + 4 ATP + 4 L-Glutamine + Adenosyl cobyrinate diamide <-> 4 ADP + 4 Phosphate + 4 L-Glutamate + 4 H+ + Adenosylcobyric acid in the cytosol_0. adenosylcobyric acid synthase (glutamine-hydrolysing) (EC 6.3.5.10), encoded by fig|287.6613.peg.4069.
- ATP + L-Glutamate + tRNA-Glu -> PPi + AMP + H+ + L-Glutamyl-tRNA-Glu in the cytosol_0. L-Glutamate:tRNA(Glu) ligase (AMP-forming) (EC 6.1.1.17, 6.1.1.24), encoded by fig|287.6613.peg.1962.
- NADPH + H+ + L-Glutamyl-tRNA-Glu <-> NADP + L-Glutamate1-semialdehyde + tRNA-Glu in the cytosol_0. L glutamate semialdehyde NADP oxidoreductaseL glutamyl tRNAGlu forming (EC 1.2.1.70), encoded by fig|287.6613.peg.5230.
- Nicotinate ribonucleotide + Dimethylbenzimidazole <-> H+ + Niacin + alpha-Ribazole 5'-phosphate in the cytosol_0. Nicotinate nucleotide dimethylbenzimidazole phospho D ribosyltransferase (EC 2.4.2.21), encoded by fig|287.6613.peg.4067.
- H2O + alpha-Ribazole 5'-phosphate -> Phosphate + alpha-Ribazole in the cytosol_0. alpha-ribazole 5-phosphate phosphatase (EC 3.1.3.73), encoded by fig|287.6613.peg.4066.
- 3 H+ + Precorrin 8 <-> Hydrogenobyrinate in the cytosol_0. Precorrin 8X 11,12-methylmutase (EC 5.4.1.2, 5.4.99.61), encoded by fig|287.6613.peg.5941.
- NAD + Precorrin 2 -> 2 H+ + Sirohydrochlorin + NADH in the cytosol_0. S-Adenosyl-L-methionine:uroporphyrin-III C-methyltransferase (EC 1.3.1.76), encoded by unknown gene.
- Sirohydrochlorin + Fe2+ -> Siroheme + 2 H+ in the cytosol_0. S-Adenosyl-L-methionine:uroporphyrin-III C-methyltransferase (EC 4.99.1.4), encoded by unknown gene.
- 4 fe3 + 2 H2O -> 4 Fe2+ + O2 + 4 H+ in the cytosol_0. Fe(II):oxygen oxidoreductase (EC 1.16.3.1), encoded by unknown gene.

Subsystem: Porphyrin and chlorophyll metabolism